De Novo Triacylglycerol Biosynthesis TG(20:3(5Z,8Z,11Z)/20:2(11Z,14Z)/22:2(13Z,16Z)) (SMP0034895, PW035797)

Organism: Homo sapiens
Category: Metabolic

Summary:
A triglyceride (TG, triacylglycerol, TAG, or triacylglyceride) is an ester derived from glycerol and three fatty acids. Triglycerides are the main constituents of body fat in humans and other animals, as well as vegetable fat. They are also present in the blood to enable the bidirectional transference of adipose fat and blood glucose from the liver, and are a major component of human skin oils. (Wikipedia) De novo biosynthesis of triglycerides is also known as the phosphatidic acid pathway, and it is mainly associated with the liver and adipose tissue. All membrane-localized enzymes are coloured dark green in the image. First, dihydroxyacetone phosphate (or glycerone phosphate) from glycolysis is used by the cytosolic enzyme glycerol-3-phosphate dehydrogenase [NAD(+)] to synthesize sn-glycerol 3-phosphate. Second, the mitochondrial outer membrane enzyme glycerol-3-phosphate acyltransferase esterifies an acyl-group to the sn-1 position of sn-glycerol 3-phosphate to form 1-acyl-sn-glycerol 3-phosphate (lysophosphatidic acid or LPA). The next three steps are localized to the endoplasmic reticulum membrane. The enzyme 1-acyl-sn-glycerol-3-phosphate acyltransferase converts LPA into phosphatidic acid (1,2-diacyl-sn-glycerol 3-phosphate) by esterifying an acyl-group to the sn-2 position of the glycerol backbone. Next, magnesium-dependent phosphatidate phosphatase catalyzes the conversion of phosphatidic acid into diacylglycerol. Last, the enzyme diacylglycerol O-acyltransferase synthesizes triacylglycerol from diacylglycerol and a fatty acyl-CoA.

Reactions and transport:
1. NADH + Dihydroxyacetone phosphate + Hydrogen Ion => NAD + Glycerol 3-phosphate; enzyme: Glycerol-3-phosphate dehydrogenase [NAD(+)], cytoplasmic (GPD1)
2. Meadoyl-CoA + Glycerol 3-phosphate => Coenzyme A + LPA(20:3(5Z,8Z,11Z)/0:0); enzyme: Glycerol-3-phosphate acyltransferase 1, mitochondrial (GPAM)
3. Eicosadienoyl-CoA + LPA(20:3(5Z,8Z,11Z)/0:0) => Coenzyme A + PA(20:3(5Z,8Z,11Z)/20:2(11Z,14Z)); enzyme: 1-acyl-sn-glycerol-3-phosphate acyltransferase alpha (AGPAT1)
4. Water + PA(20:3(5Z,8Z,11Z)/20:2(11Z,14Z)) => DG(20:3(5Z,8Z,11Z)/20:2(11Z,14Z)/0:0) + Phosphate; enzyme: Phosphatidate phosphatase LPIN1 (LPIN1)
5. DG(20:3(5Z,8Z,11Z)/20:2(11Z,14Z)/0:0) + Docosadienoyl-CoA => Coenzyme A + TG(20:3(5Z,8Z,11Z)/20:2(11Z,14Z)/22:2(13Z,16Z)); enzyme: Diacylglycerol O-acyltransferase 1 (DGAT1)

Linked pathways:
Glycolysis via Dihydroxyacetone phosphate

Proteins:
Glycerol-3-phosphate acyltransferase 1, mitochondrial (GPAM, Q9HCL2); Glycerol-3-phosphate dehydrogenase [NAD(+)], cytoplasmic (GPD1, P21695); 1-acyl-sn-glycerol-3-phosphate acyltransferase alpha (AGPAT1, Q99943); Diacylglycerol O-acyltransferase 1 (DGAT1, O75907); Phosphatidate phosphatase LPIN1 (LPIN1, Q14693)

Metabolites:
Coenzyme A; DG(20:3(5Z,8Z,11Z)/20:2(11Z,14Z)/0:0); Dihydroxyacetone phosphate; Docosadienoyl-CoA; Eicosadienoyl-CoA; Glycerol 3-phosphate; Hydrogen Ion; LPA(20:3(5Z,8Z,11Z)/0:0); Meadoyl-CoA; NAD; NADH; PA(20:3(5Z,8Z,11Z)/20:2(11Z,14Z)); Phosphate; TG(20:3(5Z,8Z,11Z)/20:2(11Z,14Z)/22:2(13Z,16Z)); Water

References:
PMID 18238778, PMID 21873652, PMID 16214399, PMID 8944226, PMID 24549054, PMID 7772607, PMID 14702039, PMID 17974005